polyhydroxybutanoate biosynthesis in an organism or community that the file does not name
Subsystem of B_producta (DriesClose/Validation-PaRMMoSaHN), a genome-scale metabolic model of an organism or community that the file does not name. It holds 11 reactions and 5 genes.

reaction | equation | compartment | EC | gene rule | PMID
Acetyl-CoA:acetyl-CoA C-acetyltransferase | 2 Acetyl-CoA ⇌ CoA + Acetoacetyl-CoA | cytosol | 2.3.1.16, 2.3.1.9 | OCPOBL_18985 | -
(R)-3-Hydroxybutanoyl-CoA:NADP+ oxidoreductase | H+ + NADPH + Acetoacetyl-CoA → NADP + (R)-3-Hydroxybutanoyl-CoA | cytosol | 1.1.1.36 | OCPOBL_03325 or OCPOBL_19790 or OCPOBL_27160 | -
(S)-3-Hydroxybutanoyl-CoA:NADP+ oxidoreductase | 2 H+ + NADPH + Acetoacetyl-CoA → NADP + 3-Hydroxybutanoyl-CoA | cytosol | 1.1.1.157 | OCPOBL_03325 or OCPOBL_18975 or OCPOBL_19790 or OCPOBL_27160 | -
3_Hydroxybutyryl_CoA_reductase | NAD + M_3_Hydroxybutyryl_CoA ⇌ 2 H+ + NADH + Acetoacetyl-CoA | cytosol | 1.1.1.36 | OCPOBL_03325 or OCPOBL_19790 or OCPOBL_27160 | -
butanoyl-CoA:acetyl-CoA C-butanoyltransferase | Acetyl-CoA + Butyryl-CoA ⇌ CoA + 3-Oxohexanoyl-CoA | cytosol | 2.3.1.9, 2.3.1.16 | OCPOBL_18985 | -
(3R)-3-Hydroxyacyl-CoA:NADP+ oxidoreductase | H+ + NADPH + 3-Oxohexanoyl-CoA ⇌ NADP + (R)-Hydroxyhexanoyl-CoA | cytosol | 1.1.1.36 | OCPOBL_03325 or OCPOBL_19790 or OCPOBL_27160 | -
(3R)-3-Hydroxyacyl-CoA:NADP+ oxidoreductase | NADP + (R)-3-Hydroxyacyl-CoA ⇌ H+ + NADPH + 3-Oxoacyl-CoA | cytosol | 1.1.1.36 | OCPOBL_03325 or OCPOBL_19790 or OCPOBL_27160 | -
(3R)-3-Hydroxyacyl-CoA:NADP+ oxidoreductase | H+ + NADPH + 3-Oxodecanoyl-CoA ⇌ NADP + (R)-Hydroxydecanoyl-CoA | cytosol | 1.1.1.36 | OCPOBL_03325 or OCPOBL_19790 or OCPOBL_27160 | -
(R)-Hydroxyacyl-CoA:NADP oxidoreductase | H+ + NADPH + 3-Oxododecanoyl-CoA ⇌ NADP + (R)-3-Hydroxydodecanoyl-CoA | cytosol | 1.1.1.36 | OCPOBL_03325 or OCPOBL_19790 or OCPOBL_27160 | -
(3R)-3-Hydroxyacyl-CoA:NADP+ oxidoreductase | H+ + NADPH + 3-Oxotetradecanoyl-CoA ⇌ NADP + (R)-3-hydroxytetradecanoyl-coa | cytosol | 1.1.1.36 | OCPOBL_03325 or OCPOBL_19790 or OCPOBL_27160 | -
(3R)-3-Hydroxyacyl-CoA:NADP+ oxidoreductase | H+ + NADPH + 3-Oxooctanoyl-CoA ⇌ NADP + (R)-Hydroxyoctanoyl-CoA | cytosol | 1.1.1.36 | OCPOBL_03325 or OCPOBL_19790 or OCPOBL_27160 | -